Riboflavin metabolism in Cupriavidus gilardii
Subsystem of 82541.19 (emmamglass/ProbioticsAndWomensHealth), a genome-scale metabolic model of Cupriavidus gilardii. It holds 10 reactions and 13 genes.
The model file names no subsystems; reactions are grouped by the subsystem or pathway that their identifiers have in BiGG, VMH, KEGG or MetaCyc, so a group may be only a fragment of its pathway.
Identifiers like syr:SynRCC307_1354 are KEGG genes, often of other species, which seem to stand in for this genome's matching genes.

reaction | equation | compartment | EC | gene rule | PMID
3,4-Dihydroxy-2-butanone 4-phosphate synthase | D-Ribulose5-phosphate → Formate + 3-4-dihydroxy-2-butanone4-phosphate + H+ | cytosol | 4.1.99.12 | syr:SynRCC307_1354 or cgd:CR3_0546 or cgd:CR3_3527 | -
5-amino-6-(D-ribitylamino)uracil butanedionetransferase | 4--1-D-Ribitylamino-5-aminouracil + 3-4-dihydroxy-2-butanone4-phosphate → 2 H2O + Phosphate + H+ + 6-7-Dimethyl-8--1-D-ribityllumazine | cytosol | 2.5.1.78 | cgd:CR3_0545 | -
6,7-Dimethyl-8-(1-D-ribityl)lumazine:6,7-dimethyl-8-(1-D-ribityl) | 2 6-7-Dimethyl-8--1-D-ribityllumazine + H+ → 4--1-D-Ribitylamino-5-aminouracil + Riboflavin | cytosol | 2.5.1.9 | cgd:CR3_0547 | -
ATP:riboflavin 5'-phosphotransferase | ATP + Riboflavin ⇌ ADP + FMN | cytosol | 2.7.1.26 | sbr:SY1_23010 or reh:H16_A3045 | -
Fmn Hydrolase | H2O + FMN → Riboflavin + Phosphate + H+ | cytosol | 3.1.3.-, 3.1.3.102, 3.1.3.2 | cti:RALTA_B1143 or erm:EYR00_04730 | -
ATP:FMN adenylyltransferase | ATP + FMN → PPi + FAD | cytosol | 2.7.7.2 | sbr:SY1_23010 or reh:H16_A3045 | -
GTP 7,8-8,9-dihydrolase (diphosphate-forming) | 3 H2O + GTP → 2,5-Diamino-6-(5'-phosphoribosylamino)-4-pyrimidineone + PPi + Formate + 3 H+ | cytosol | 3.5.4.25 | syr:SynRCC307_1354 or cgd:CR3_0546 or arn:CGK93_10245 or cgd:CR3_3557 | -
2,5-Diamino-6-hydroxy-4-(5-phosphoribosylamino)-pyrimidine 2-aminohydrolase | H2O + H+ + 2,5-Diamino-6-(5'-phosphoribosylamino)-4-pyrimidineone → 5-Amino-6--5-phosphoribosylaminouracil + NH3 | cytosol | 3.5.4.26 | krs:EQG70_10855 or cgd:CR3_0548 | -
5-Amino-6-(5-Phosphoribitylamino)Uracil:Nadp+ 1'-Oxidoreductase | 5-Amino-6--5-phosphoribitylaminouracil + NADP ⇌ NADPH + H+ + 5-Amino-6--5-phosphoribosylaminouracil | cytosol | 1.1.1.193 | krs:EQG70_10855 or cgd:CR3_0548 | -
5-amino-6-(5-phosphoribitylamino)uracil phosphatase | H2O + 5-Amino-6--5-phosphoribitylaminouracil → Phosphate + 4--1-D-Ribitylamino-5-aminouracil | cytosol | 3.1.3.-, 3.1.3.104 | erm:EYR00_04730 | -

Genes: syr:SynRCC307_1354, cgd:CR3_0546, cgd:CR3_3527, arn:CGK93_10245, cgd:CR3_3557, cti:RALTA_B1143, erm:EYR00_04730, cgd:CR3_0547, cgd:CR3_0545, krs:EQG70_10855, cgd:CR3_0548, sbr:SY1_23010, reh:H16_A3045